modelJoint_HS_ALL_c400 (opencobra/cobratoolbox): Miscellaneous
Organism: Bacteroides thetaiotaomicron VPI-5482
13 reactions and 33 genes.

- 2 HSh2o2 => HSo2 + 2 HSh2o in the compartment x. CATp, encoded by 847.1.
- 7 HSipdp + HSfrdp => 7 HSppi + HSdecdp in the cytosol. DPPS, no gene assigned.
- HSh2o + HSco2 <=> HSh + HShco3 in the mitochondrion. carboxylic acid dissociation, encoded by (763.1) or (11238.1).
- HSh + HShco3 <=> HSh2co3 in the mitochondrion. H2CO3D2m, no gene assigned.
- HSh2o + HSppi => HSh + 2 HSpi in the endoplasmic reticulum. PPAer, encoded by (2538.1) or (92579.1) or (57818.1).
- HSh2o + HSppi => HSh + 2 HSpi in the nucleus. PPAn, no gene assigned.
- HSh2o2 + HSmeoh => 2 HSh2o + HSfald in the cytosol. PRDX, encoded by 8288.1.
- HSnad + HSmeoh <=> HSh + HSnadh + HSfald in the cytosol. ALCD1, encoded by (124.1) or (131.1) or (130.1) or (125.1 and 124.1) or (125.1 and 126.1) or (128.1) or (127.1) or (126.1 and 124.1) or (125.1) or (137872.1) or (284273.1) or (126.1) or (284273.2).
- HSh + HShco3 <=> HSh2co3 in the cytosol. H2CO3D2, no gene assigned.
- HSh2o + HSco2 <=> HSh2co3 in the cytosol. H2CO3D, encoded by (761.1) or (771.1) or (377677.1) or (762.1) or (766.2) or (23632.1) or (766.1) or (771.2) or (759.1) or (768.1) or (760.1).
- HSh + HSnadph + HSq10 => HSnadp + HSq10h2 in the cytosol. TRDR2, encoded by (7296.1) or (7296.4) or (7296.2) or (7296.3).
- HSh + HSnadh + HSq10 => HSnad + HSq10h2 in the cytosol. TRDR3, encoded by (7296.4) or (7296.1) or (7296.3) or (7296.2).
- HSh2o2 + HSmeoh => 2 HSh2o + HSfald in the compartment l. PRDXl, encoded by 4353.1.